Lysine degradation in an organism or community that the file does not name
Subsystem of HOT1A3_2OrMore_gapfill_model_SEED_model (wosnat/HOT1A3-model), a genome-scale metabolic model of an organism or community that the file does not name. It holds 5 reactions and 4 genes.
The model file names no subsystems; reactions are grouped by the subsystem or pathway that their identifiers have in BiGG, VMH, KEGG or MetaCyc, so a group may be only a fragment of its pathway.

1. glutarate-semialdehyde:NAD+ oxidoreductase, EC 1.2.1.20
   H2O + NAD + 5-Oxopentanoate -> NADH + 2 H+ + Glutarate  (cytosol_0)
   Genes: ACZ81_RS19350

2. D-Lysine:2-oxocarboxylate aminotransferase, EC 2.6.1.21
   D-Lysine + 2-Oxo acid <-> H+ + 2-Oxo-6-aminocaproate + D-Amino acid  (cytosol_0)
   Genes: ACZ81_RS11185

3. 6-Amino-2-oxohexanoate cyclation
   2-Oxo-6-aminocaproate -> H2O + H+ + delta1-Piperideine-2-carboxylate  (cytosol_0)
   Genes: unknown gene

4. 2 Oxoadipate lipoamde 2 oxidoreductasedecarboxylating and acceptor succinylating, EC 1.2.4.2
   Lipoamide + 2-Oxoadipate <-> CO2 + S-Glutaryldihydrolipoamide-E  (cytosol_0)
   Genes: ACZ81_RS09795

5. Glutaryl-CoA:dihydrolipoamide S-succinyltransferase, EC 2.3.1.61
   CoA + H+ + S-Glutaryldihydrolipoamide-E -> Glutaryl-CoA + Dihydrolipoamide  (cytosol_0)
   Genes: ACZ81_RS09800